MD2 (SystemsBioinformatics/pub-data): Murein Biosynthesis
Organism: an organism or community that the file does not name
9 reactions and 9 genes.

1. Murein D,D-carboxypeptidase (murein5p3p) (periplasm), EC 3.4.16.4
   H2O + Two linked disacharide pentapeptide and tripeptide murein units (uncrosslinked, middle of chain) → D-Alanine + Two linked disacharide tetrapeptide and tripeptide murein units (uncrosslinked, middle of chain)  (periplasm)
   Genes: BP1051 or BP0102

2. Murein polymerizing transglycosylase
   2 Undecaprenyl-diphospho-N-acetylmuramoyl-(N-acetylglucosamine)-L-ala-D-glu-meso-2,6-diaminopimeloyl-D-ala-D-ala [cytosol] → 2 H+ [cytosol] + Two linked disacharide pentapeptide murein units (uncrosslinked, middle of chain) [periplasm] + 2 Undecaprenyl diphosphate [cytosol]
   Genes: (BP0326 and BP3024 and BP2771) or (BP3024 and BP2771 and BP2754) or (BP3024 and BP2771) or (BP3024 and BP2771 and BP3655)

3. Murein crosslinking transpeptidase 1A:(A2pm->D-ala) (periplasm)
   Two linked disacharide pentapeptide murein units (uncrosslinked, middle of chain) → D-Alanine + Two disacharide linked murein units, pentapeptide crosslinked tetrapeptide (A2pm->D-ala) (middle of chain)  (periplasm)
   Genes: (BP0377 and BP3028) or (BP0377 and BP3028 and BP3655)

4. Murein D,D-carboxypeptidase (murein5px4p) (periplasm), EC 3.4.16.4
   H2O + Two disacharide linked murein units, pentapeptide crosslinked tetrapeptide (A2pm->D-ala) (middle of chain) → D-Alanine + Two disacharide linked murein units, tetrapeptide corsslinked tetrapeptide (A2pm->D-ala) (middle of chain)  (periplasm)
   Genes: BP1051 or BP0102

5. Murein D,D-carboxypeptidase (murein5p5p) (periplasm), EC 3.4.16.4
   H2O + Two linked disacharide pentapeptide murein units (uncrosslinked, middle of chain) → D-Alanine + Two linked disacharide pentapeptide and tetrapeptide murein units (uncrosslinked, middle of chain)  (periplasm)
   Genes: BP1051 or BP0102

6. Murein D,D-carboxypeptidase (murein5p4p) (periplasm), EC 3.4.16.4
   H2O + Two linked disacharide pentapeptide and tetrapeptide murein units (uncrosslinked, middle of chain) → D-Alanine + Two linked disacharide tetrapeptide murein units (uncrosslinked, middle of chain)  (periplasm)
   Genes: BP1051 or BP0102

7. Murein polymerizing transglycosylase 2 (three linked units)
   Two linked disacharide pentapeptide murein units (uncrosslinked, middle of chain) [periplasm] + Undecaprenyl-diphospho-N-acetylmuramoyl-(N-acetylglucosamine)-L-ala-D-glu-meso-2,6-diaminopimeloyl-D-ala-D-ala [cytosol] → H+ [cytosol] + Three linked disacharide pentapeptide murein units (uncrosslinked, middle of chain) [periplasm] + Undecaprenyl diphosphate [cytosol]
   Genes: (BP3024 and BP2771) or (BP3024 and BP2771 and BP3655) or (BP3024 and BP2771 and BP2754) or (BP3024 and BP2771 and BP0326)

8. Murein crosslinking transpeptidase 1A:(A2pm->D-ala) (periplasm)
   Three linked disacharide pentapeptide murein units (uncrosslinked, middle of chain) → 2 D-Alanine + Three disacharide linked murein units (pentapeptide crosslinked tetrapeptide (A2pm->D-ala) tetrapeptide corsslinked tetrapeptide (A2pm->D-ala)) (middle of chain)  (periplasm)
   Genes: (BP0377 and BP3028) or (BP0377 and BP3028 and BP3655)

9. Murein D,D-carboxypeptidase (murein5px4px4p) (periplasm), EC 3.4.16.4
   H2O + Three disacharide linked murein units (pentapeptide crosslinked tetrapeptide (A2pm->D-ala) tetrapeptide corsslinked tetrapeptide (A2pm->D-ala)) (middle of chain) → D-Alanine + Three disacharide linked murein units (tetrapeptide crosslinked tetrapeptide (A2pm->D-ala) & tetrapeptide corsslinked tetrapeptide (A2pm->D-ala)) (middle of chain)  (periplasm)
   Genes: BP1051 or BP0102

Genes: BP0377, BP3028, BP3655, BP1051, BP0102, BP0326, BP3024, BP2771, BP2754